AGORA2 Klebsiella pneumoniae subsp pneumoniae KPNIH7: Nitrogen metabolism
Organism: Klebsiella pneumoniae subsp pneumoniae KPNIH7
5 reactions and 4 genes.
Reactions are grouped by the subsystem they have in other AGORA2 strains.

reaction | equation | compartment | EC | gene rule | PMID
NADH:hydroxylamine oxidoreductase | Water + Nicotinamide adenine dinucleotide + Ammonium <=> 2 proton + Hydroxylamine + Nicotinamide adenine dinucleotide - reduced | cytoplasm | - | KPNIH7_RS13015 or WP_002896412.1 | -
nitric oxide dioxygenase | Nicotinamide adenine dinucleotide - reduced + 2 Nitric oxide + 2 O2 => proton + Nicotinamide adenine dinucleotide + 2 Nitrate | cytoplasm | 1.14.12.17 | 1094167.3.4094_88.peg | -
nitrate reductase NADH | proton + Nicotinamide adenine dinucleotide - reduced + Nitrate => Water + Nicotinamide adenine dinucleotide + Nitrite | cytoplasm | 1.7.1.1 | 1094167.3.2647_34.peg | -
nitrate reductase NADPH | proton + Nicotinamide adenine dinucleotide phosphate - reduced + Nitrate => Water + Nicotinamide adenine dinucleotide phosphate + Nitrite | cytoplasm | 1.7.1.3 | 1094167.3.2647_34.peg | -
nitric oxide dioxygenase | Nicotinamide adenine dinucleotide phosphate - reduced + 2 Nitric oxide + 2 O2 => proton + Nicotinamide adenine dinucleotide phosphate + 2 Nitrate | cytoplasm | 1.14.12.17 | 1094167.3.4094_88.peg | -